Pathway: RNA degradation - Nocardioides sp. TF02-7
KEGG pathway nof03018
Organism: Nocardioides sp. TF02-7 (Prokaryotes > Bacteria > Actinomycetota > Nocardioides)
Genes are placed on KEGG's reference pathway by orthology. The organism may not use every step.
Only part of this genome's gene assignments is listed here.
Class: Genetic Information Processing > Folding, sorting and degradation

Genes
* eno (MF408_16950): enolase 1/2/3 [K01689; EC 4.2.1.11]
* groL (MF408_03785): chaperonin GroEL [K04077; EC 5.6.1.7]
* groL (MF408_04355): chaperonin GroEL [K04077; EC 5.6.1.7]
